Phenylalanine, tyrosine and tryptophan biosynthesis in Tetragenococcus halophilus (strain DSM 20338 / JCM 20259 / NCIMB 9735 / NBRC 12172)
Subsystem of Path2Models BMID000000141113, a genome-scale metabolic model of Tetragenococcus halophilus (strain DSM 20338 / JCM 20259 / NCIMB 9735 / NBRC 12172). It holds 16 reactions and 22 genes.
The model assigns no subsystems; reactions are grouped by the KEGG pathway of their KEGG reaction, so a group may be only a fragment of its pathway. Arrows are two-way because the pipeline did not curate directions.

1. Phosphoenolpyruvate:D-erythrose-4-phosphate C-(1-carboxyvinyl)transferase (phosphate hydrolysing, 2-carboxy-2-oxoethyl-forming), EC 2.5.1.54, 4.1.2.15
   H2O + D-erythrose 4-phosphate(2-) + phosphoenolpyruvate <-> 7-phospho-2-dehydro-3-deoxy-D-arabino-heptonate + phosphate  (intracellular)
   Genes: TEH_13970 or MetaCyc_GJV6_1412_MONOMER
   KEGG R01826

2. 2-Dehydro-3-deoxy-D-arabino-heptonate 7-phosphate phosphate-lyase (cyclyzing), EC 4.2.3.4, 4.6.1.3
   (-)-3-dehydroquinate + phosphate <-> 7-phospho-2-dehydro-3-deoxy-D-arabino-heptonate  (intracellular)
   Genes: TEH_13980 or MetaCyc_GJV6_1413_MONOMER
   KEGG R03083

3. 5-O-(1-Carboxyvinyl)-3-phosphoshikimate phosphate-lyase (chorismate-forming), EC 4.2.3.5
   chorismate(2-) + phosphate <-> 5-O-(1-carboxylatovinyl)-3-phosphonatoshikimate  (intracellular)
   Genes: TEH_13990 or MetaCyc_GJV6_1414_MONOMER
   KEGG R01714

4. Phosphoenolpyruvate:3-phosphoshikimate 5-O-(1-carboxyvinyl)-transferase, EC 2.5.1.19
   3-phosphoshikimate + phosphoenolpyruvate <-> 5-O-(1-carboxylatovinyl)-3-phosphonatoshikimate + phosphate  (intracellular)
   Genes: TEH_14010 or MetaCyc_GJV6_1416_MONOMER
   KEGG R03460

5. Chorismate pyruvatemutase, EC 5.4.99.5
   chorismate(2-) <-> prephenate  (intracellular)
   Genes: TEH_11810 or MetaCyc_GJV6_1194_MONOMER
   KEGG R01715

6. prephenate hydro-lyase (decarboxylating; phenylpyruvate-forming), EC 1.3.1.12, 4.2.1.51, 4.2.1.91
   H(+) + prephenate <-> CO(2) + H2O + keto-phenylpyruvate  (intracellular)
   Genes: TEH_14030 or MetaCyc_GJV6_1418_MONOMER
   KEGG R01373

7. L-arogenate hydro-lyase (decarboxylating; L-phenylalanine-forming), EC 4.2.1.51, 4.2.1.91
   H(+) + L-arogenate(1-) <-> CO(2) + H2O + L-phenylalanine  (intracellular)
   Genes: TEH_14030
   KEGG R00691

8. Prephenate:NAD+ oxidoreductase(decarboxylating), EC 1.3.1.12, 1.3.1.43, 1.3.1.52
   prephenate + NAD(+) <-> NADH(2-) + CO(2) + 3-(4-hydroxyphenyl)pyruvate  (intracellular)
   Genes: TEH_14000 or MetaCyc_GJV6_1415_MONOMER
   KEGG R01728

9. Prephenate:NADP+ oxidoreductase(decarboxylating), EC 1.3.1.13, 1.3.1.43
   CO(2) + 3-(4-hydroxyphenyl)pyruvate + NADPH <-> NADP(+) + prephenate  (intracellular)
   Genes: TEH_14000
   KEGG R01730

10. Shikimate:NADP+ 3-oxidoreductase, EC 1.1.1.25, 1.1.1.282
   H(+) + NADPH + 3-Dehydroshikimate <-> NADP(+) + shikimate  (intracellular)
   Genes: TEH_13960 or MetaCyc_GJV6_1411_MONOMER
   KEGG R02413

11. ATP:shikimate 3-phosphotransferase, EC 2.7.1.71
   H(+) + 3-phosphoshikimate + ADP <-> ATP + shikimate  (intracellular)
   Genes: TEH_14020 or MetaCyc_GJV6_1417_MONOMER
   KEGG R02412

12. Shikimate:pyrroloquinoline-quinone 3-oxidoreductase, EC 1.1.5.8, 1.1.99.25
   3-Dehydroshikimate + pyrroloquinoline quinol(3-) <-> pyrroloquinoline quinone + shikimate  (intracellular)
   Genes: TEH_13960
   KEGG R02415

13. shikimate:NAD+ 3-oxidoreductase, EC 1.1.1.-, 1.1.1.25, 1.1.1.282
   H(+) + NADH(2-) + 3-Dehydroshikimate <-> shikimate + NAD(+)  (intracellular)
   Genes: TEH_13960
   KEGG R06847

14. L-tyrosine:2-oxoglutarate aminotransferase, EC 2.6.1.1, 2.6.1.5, 2.6.1.57, 2.6.1.9
   2-oxoglutarate + L-tyrosine zwitterion <-> 3-(4-hydroxyphenyl)pyruvate + L-glutamate  (intracellular)
   KEGG R00734

15. L-Phenylalanine:2-oxoglutarate aminotransferase, EC 2.6.1.1, 2.6.1.24, 2.6.1.42, 2.6.1.5, 2.6.1.57, 2.6.1.58, 2.6.1.60, 2.6.1.7, 2.6.1.9
   2-oxoglutarate + L-phenylalanine <-> keto-phenylpyruvate + L-glutamate  (intracellular)
   Genes: MetaCyc_GJV6_1658_MONOMER or MetaCyc_GJV6_783_MONOMER
   KEGG R00694

16. 3-Dehydroquinate hydro-lyase, EC 4.2.1.10
   H2O + 3-Dehydroshikimate <-> (-)-3-dehydroquinate  (intracellular)
   Genes: TEH_08170 or MetaCyc_GJV6_822_MONOMER
   KEGG R03084